One subsystem of Model Exported from COBRA Toolbox (hongzhonglu/yeast_GEM_multi_omics_analysis), a genome-scale metabolic model of Saccharomyces cerevisiae S288C: 5 reactions and 2 genes.

reaction | equation | compartment | EC | gene rule | PMID
bicarbonate formation | CO2 + H2O <-> bicarbonate + H+ | cytoplasm | - | - | -
bicarbonate formation | CO2 + H2O <-> bicarbonate + H+ | cytoplasm | - | - | -
bicarbonate formation | CO2 + H2O <-> bicarbonate + H+ | cytoplasm | - | NCE103 [YNL036W] | -
bicarbonate formation | CO2 + H2O <-> bicarbonate + H+ | cytoplasm | - | - | -
ethylnitronate:oxygen 2-oxidoreductase (nitrite-forming) | FMNH2 + oxygen + Ethylnitronate <-> acetaldehyde + FMN + 2 H+ + H2O + Nitrite | cytoplasm | - | YJR149W | -

Subsystem: Nitrogen metabolism